One subsystem of Serinicoccus-marinus (paromita98/RECONSTRUCTION-OF-GENOME-SCALE-METABOLIC-MODEL), a genome-scale metabolic model of Serinicoccus marinus: 38 reactions and 4 genes.

reaction | equation | compartment | EC | gene rule | PMID
Succinyl-CoA:acetyl-CoA C-acyltransferase | CoA + 3-Oxoadipyl-CoA → Acetyl-CoA + Succinyl-CoA | cytosol | 2.3.1.9, 2.3.1.16 | NZ_CP043808_1_2551709_2550459 or NZ_CP043808_1_568861_567644 | -
acetyl-CoA:propanoyl-CoA 2-C-acetyltransferase | Acetyl-CoA + Propionyl-CoA ⇌ CoA + 2-Methylacetoacetyl-CoA | cytosol | 2.3.1.9, 2.3.1.16 | NZ_CP043808_1_2551709_2550459 or NZ_CP043808_1_568861_567644 | -
butanoyl-CoA:acetyl-CoA C-butanoyltransferase | Acetyl-CoA + Butyryl-CoA ⇌ CoA + 3-Oxohexanoyl-CoA | cytosol | 2.3.1.9, 2.3.1.16 | NZ_CP043808_1_2551709_2550459 or NZ_CP043808_1_568861_567644 | -
(S)-Hydroxyhexanoyl-CoA:NAD+ oxidoreductase | NAD + (S)-Hydroxyhexanoyl-CoA ⇌ H+ + NADH + 3-Oxohexanoyl-CoA | cytosol | 1.1.1.211 | NZ_CP043808_1_235633_234791 or NZ_CP043808_1_659720_661366 | -
Octanoyl-CoA:acetyl-CoA C-acyltransferase | Acetyl-CoA + Octanoyl-CoA ⇌ CoA + 3-Oxodecanoyl-CoA | cytosol | 2.3.1.9, 2.3.1.16 | NZ_CP043808_1_2551709_2550459 or NZ_CP043808_1_568861_567644 | -
(S)-Hydroxydecanoyl-CoA:NAD+ oxidoreductase | NAD + (S)-Hydroxydecanoyl-CoA ⇌ H+ + NADH + 3-Oxodecanoyl-CoA | cytosol | 1.1.1.211 | NZ_CP043808_1_235633_234791 or NZ_CP043808_1_659720_661366 | -
myristoyl-CoA:acetylCoA C-myristoyltransferase | Acetyl-CoA + Myristoyl-CoA ⇌ CoA + 3-Oxopalmitoyl-CoA | cytosol | 2.3.1.9, 2.3.1.16 | NZ_CP043808_1_2551709_2550459 or NZ_CP043808_1_568861_567644 | -
(S)-3-Hydroxyhexadecanoyl-CoA:NAD+ oxidoreductase | NAD + (S)-3-Hydroxyhexadecanoyl-CoA ⇌ H+ + NADH + 3-Oxopalmitoyl-CoA | cytosol | 1.1.1.211 | NZ_CP043808_1_235633_234791 or NZ_CP043808_1_659720_661366 | -
Decanoyl-CoA:acetyl-CoA C-acyltransferase | Acetyl-CoA + Decanoyl-CoA ⇌ CoA + 3-Oxododecanoyl-CoA | cytosol | 2.3.1.9, 2.3.1.16 | NZ_CP043808_1_2551709_2550459 or NZ_CP043808_1_568861_567644 | -
(S)-3-Hydroxydodecanoyl-CoA:NAD+ oxidoreductase | NAD + (S)-3-Hydroxydodecanoyl-CoA ⇌ H+ + NADH + 3-Oxododecanoyl-CoA | cytosol | 1.1.1.211 | NZ_CP043808_1_235633_234791 or NZ_CP043808_1_659720_661366 | -
Hexanoyl-CoA:acetyl-CoA C-acyltransferase | Acetyl-CoA + Hexanoyl-CoA ⇌ CoA + 3-Oxooctanoyl-CoA | cytosol | 2.3.1.9, 2.3.1.16 | NZ_CP043808_1_2551709_2550459 or NZ_CP043808_1_568861_567644 | -
(S)-Hydroxyoctanoyl-CoA:NAD+ oxidoreductase | NAD + (S)-Hydroxyoctanoyl-CoA ⇌ H+ + NADH + 3-Oxooctanoyl-CoA | cytosol | 1.1.1.211 | NZ_CP043808_1_235633_234791 or NZ_CP043808_1_659720_661366 | -
rxn03796 | CoA + Benzoyl acetyl-CoA ⇌ H+ + Acetyl-CoA + Benzoyl-CoA | cytosol | 2.3.1.9, 2.3.1.16 | NZ_CP043808_1_2551709_2550459 or NZ_CP043808_1_568861_567644 | -
Acyl-CoA:acetyl-CoA C-acyltransferase | Acetyl-CoA + Acyl-CoA ⇌ CoA + 3-Oxoacyl-CoA | cytosol | 2.3.1.9, 2.3.1.16 | NZ_CP043808_1_2551709_2550459 or NZ_CP043808_1_568861_567644 | -
(3S)-3-Hydroxyacyl-CoA:NAD+ oxidoreductase | NAD + (S)-3-Hydroxyacyl-CoA ⇌ H+ + NADH + 3-Oxoacyl-CoA | cytosol | 1.1.1.211 | NZ_CP043808_1_235633_234791 or NZ_CP043808_1_659720_661366 | -
Lauroyl-CoA:acetyl-CoA C-acyltransferase | Acetyl-CoA + Lauroyl-CoA ⇌ CoA + 3-Oxotetradecanoyl-CoA | cytosol | 2.3.1.9, 2.3.1.16 | NZ_CP043808_1_2551709_2550459 or NZ_CP043808_1_568861_567644 | -
(S)-3-Hydroxytetradecanoyl-CoA:NAD+ oxidoreductase | H+ + NADH + 3-Oxotetradecanoyl-CoA → NAD + (S)-3-Hydroxytetradecanoyl-CoA | cytosol | 1.1.1.211 | NZ_CP043808_1_235633_234791 or NZ_CP043808_1_659720_661366 | -
rxn07681 | Acetyl-CoA + OPC6-CoA ⇌ CoA + 3-Oxo-OPC8-CoA | cytosol | 2.3.1.9, 2.3.1.16 | NZ_CP043808_1_2551709_2550459 or NZ_CP043808_1_568861_567644 | -
rxn07680 | NAD + 3-Hydroxy-OPC8-CoA ⇌ H+ + NADH + 3-Oxo-OPC8-CoA | cytosol | 1.1.1.211 | NZ_CP043808_1_235633_234791 or NZ_CP043808_1_659720_661366 | -
rxn07685 | Acetyl-CoA + OPC4-CoA ⇌ CoA + 3-Oxo-OPC6-CoA | cytosol | 2.3.1.9, 2.3.1.16 | NZ_CP043808_1_2551709_2550459 or NZ_CP043808_1_568861_567644 | -
rxn07684 | NAD + 3-Hydroxy-OPC6-CoA ⇌ H+ + NADH + 3-Oxo-OPC6-CoA | cytosol | 1.1.1.211 | NZ_CP043808_1_235633_234791 or NZ_CP043808_1_659720_661366 | -
rxn07689 | Acetyl-CoA + (+)-7-Isojasmonic acid CoA ⇌ CoA + 3-Oxo-OPC4-CoA | cytosol | 2.3.1.9, 2.3.1.16 | NZ_CP043808_1_2551709_2550459 or NZ_CP043808_1_568861_567644 | -
rxn07688 | NAD + 3-Hydroxy-OPC4-CoA ⇌ H+ + NADH + 3-Oxo-OPC4-CoA | cytosol | 1.1.1.211 | NZ_CP043808_1_235633_234791 or NZ_CP043808_1_659720_661366 | -
rxn07727 | Acetyl-CoA + (4Z,7Z,10Z,13Z,16Z,19Z)-Docosahexaenoyl-CoA ⇌ CoA + (6Z,9Z,12Z,15Z,18Z,21Z)-3-Oxotetracosahexa-6,9,12,15,18,21-enoyl-CoA | cytosol | 2.3.1.9, 2.3.1.16 | NZ_CP043808_1_2551709_2550459 or NZ_CP043808_1_568861_567644 | -
rxn07743 | Acetyl-CoA + (4Z,7Z,10Z,13Z,16Z)-Docosapentaenoyl-CoA ⇌ CoA + (6Z,9Z,12Z,15Z,18Z)-3-Oxotetracosapenta-6,9,12,15,18-enoyl-CoA | cytosol | 2.3.1.9, 2.3.1.16 | NZ_CP043808_1_2551709_2550459 or NZ_CP043808_1_568861_567644 | -
7-methyl-3-oxo-6-octenoyl-CoA:acetyl-CoA C-acyltransferase | CoA + 7-Methyl-3-oxo-6-octenoyl-CoA ⇌ Acetyl-CoA + 5-Methylhex-4-enoyl-CoA | cytosol | 2.3.1.9, 2.3.1.16 | NZ_CP043808_1_2551709_2550459 or NZ_CP043808_1_568861_567644 | -
3-methylcrotonyl-CoA:acetyl-CoA C-acyltransferase | CoA + 5-Methyl-3-oxo-4-hexenoyl-CoA ⇌ H+ + Acetyl-CoA + Dimethylacryloyl-CoA | cytosol | 2.3.1.9, 2.3.1.16 | NZ_CP043808_1_2551709_2550459 or NZ_CP043808_1_568861_567644 | -
(S)-3-Hydroxybutanoyl-CoA:NAD+ oxidoreductase | NAD + (S)-3-Hydroxybutyryl-CoA ⇌ H+ + NADH + Acetoacetyl-CoA | cytosol | 1.1.1.35 | NZ_CP043808_1_235633_234791 or NZ_CP043808_1_659720_661366 | -
3alpha,7alpha,24-trihydroxy-5beta-cholestanoyl-CoA:NAD+ oxidoreductase | NAD + 3alpha,7alpha,24-Trihydroxy-5beta-cholestanoyl-CoA ⇌ H+ + NADH + 3alpha,7alpha-Dihydroxy-5beta-24-oxocholestanoyl-CoA | cytosol | 1.1.1.35 | NZ_CP043808_1_235633_234791 or NZ_CP043808_1_659720_661366 | -
acetyl-CoA C-acyltransferase, putative / 3-ketoacyl-CoA thiolase, putative | CoA + 3alpha,7alpha-Dihydroxy-5beta-24-oxocholestanoyl-CoA → Propionyl-CoA + Chenodeoxyglycocholoyl-CoA | cytosol | 2.3.1.9, 2.3.1.16 | NZ_CP043808_1_2551709_2550459 or NZ_CP043808_1_568861_567644 | -
3alpha,7alpha,12alpha,24-tetrahydroxy-5beta-cholestanoyl-CoA:NAD+ oxidoreductase | NAD + 3alpha,7alpha,12alpha,24-Tetrahydroxy-5beta-cholestanoyl-CoA ⇌ H+ + NADH + 3alpha,7alpha,12alpha-Trihydroxy-5beta-24-oxocholestanoyl-CoA | cytosol | 1.1.1.35 | NZ_CP043808_1_235633_234791 or NZ_CP043808_1_659720_661366 | -
3alpha,7alpha,12alpha,24-tetrahydroxy-5beta-cholestanoyl-CoA:NAD+ oxidoreductase | NAD + (24R,25R)-3alpha,7alpha,12alpha,24-Tetrahydroxy-5beta-cholestan-26- oyl-CoA ⇌ H+ + NADH + 3alpha,7alpha,12alpha-Trihydroxy-5beta-24-oxocholestanoyl-CoA | cytosol | 1.1.1.35 | NZ_CP043808_1_235633_234791 or NZ_CP043808_1_659720_661366 | -
(3S)-3-Hydroxyacyl-CoA:NAD+ oxidoreductase | NAD + (Hydroxymethylphenyl)succinyl-CoA ⇌ H+ + NADH + Benzoylsuccinyl-CoA | cytosol | 1.1.1.35 | NZ_CP043808_1_235633_234791 or NZ_CP043808_1_659720_661366 | -
(S)-3-hydroxyacyl-CoA:NAD+ oxidoreductase | H+ + NADH + 3-Oxoadipyl-CoA → NAD + (3S)-3-Hydroxyadipyl-CoA | cytosol | 1.1.1.35 | NZ_CP043808_1_235633_234791 or NZ_CP043808_1_659720_661366 | -
3-hydroxy-5-methylhex-4-enoyl-CoA:NAD+ oxidoreductase | NAD + 3-Hydroxy-5-methylhex-4-enoyl-CoA ⇌ H+ + NADH + 5-Methyl-3-oxo-4-hexenoyl-CoA | cytosol | 1.1.1.35 | NZ_CP043808_1_235633_234791 or NZ_CP043808_1_659720_661366 | -
3-hydroxyacyl-CoA dehydrogenase (3-oxooctadecanoyl-CoA) | NAD + (S)-3-Hydroxyoctadecanoyl-CoA → H+ + NADH + 3-Oxostearoyl-CoA | cytosol | 1.1.1.35 | NZ_CP043808_1_235633_234791 or NZ_CP043808_1_659720_661366 | -
3-ketoacyl-CoA thiolase | CoA + 3-Oxostearoyl-CoA → H+ + Acetyl-CoA + Palmitoyl-CoA | cytosol | 2.3.1.9, 2.3.1.16 | NZ_CP043808_1_2551709_2550459 or NZ_CP043808_1_568861_567644 | -
3-Hydroxy-2-methylpropanoate:NAD+ oxidoreductase | NAD + (2R)-3-hydroxy-2-methylpropanoate ⇌ H+ + NADH + (2S)-2-methyl-3-oxopropanoate | cytosol | 1.1.1.35 | NZ_CP043808_1_235633_234791 or NZ_CP043808_1_659720_661366 | -

Subsystem: cholesterol degradation to androstenedione II (cholesterol dehydrogenase)